AGORA2 Escherichia coli O113 H21 str CL 3: Purine synthesis
Organism: Escherichia coli O113 H21 str CL 3
13 reactions and 12 genes.

1. adenylsuccinate lyase (ADSL1r), EC 4.3.2.2
   N6-(1,2-Dicarboxyethyl)-AMP ⇌ AMP + Fumarate  (cytosol)
   Genes: KEM_RS0117075

2. adenylosuccinate lyase (ADSL2r), EC 4.3.2.2
   (S)-2-[5-Amino-1-(5-phospho-D-ribosyl)imidazole-4-carboxamido]succinate ⇌ 5-Amino-1-(5-Phospho-D-ribosyl)imidazole-4-carboxamide + Fumarate  (cytosol)
   Genes: KEM_RS0117075

3. Phosphoribosylaminoimidazolecarboxamide Formyltransferase (AICART), EC 2.1.2.3
   10-Formyltetrahydrofolate + 5-Amino-1-(5-Phospho-D-ribosyl)imidazole-4-carboxamide ⇌ 5-Formamido-1-(5-phospho-D-ribosyl)imidazole-4-carboxamide + 5,6,7,8-Tetrahydrofolate  (cytosol)
   Genes: 1078029.12.827_12.peg

4. IMP Cyclohydrolase (IMPC), EC 2.1.2.3, 3.5.4.10
   Water + IMP ⇌ 5-Formamido-1-(5-phospho-D-ribosyl)imidazole-4-carboxamide  (cytosol)
   Genes: 1078029.12.827_12.peg

5. Glutamine Phosphoribosyldiphosphate Amidotransferase (GLUPRT), EC 2.4.2.14
   L-glutamine + Water + 5-Phospho-alpha-D-ribose 1-diphosphate → L-glutamate + Diphosphate + 5-Phospho-beta-D-ribosylamine  (cytosol)
   Genes: 1078029.12.4271.peg

6. phosphoribosylglycinamide synthetase (PRAGS), EC 6.3.4.13
   ATP + Glycine + 5-Phospho-beta-D-ribosylamine → ADP + N1-(5-Phospho-D-ribosyl)glycinamide + proton + hydrogenphosphate  (cytosol)
   Genes: 1078029.12.828.peg

7. phosphoribosylglycinamide formyltransferase, irreversible (GARFTi), EC 2.1.2.2
   10-Formyltetrahydrofolate + N1-(5-Phospho-D-ribosyl)glycinamide → N2-Formyl-N1-(5-phospho-D-ribosyl)glycinamide + proton + 5,6,7,8-Tetrahydrofolate  (cytosol)
   Genes: 1078029.12.4089_4.peg or 1078029.12.527_3.peg

8. Phosphoribosylformylglycinamidine Synthase (PRFGS), EC 6.3.5.3
   ATP + N2-Formyl-N1-(5-phospho-D-ribosyl)glycinamide + L-glutamine + Water → ADP + 2-(Formamido)-N1-(5-phospho-D-ribosyl)acetamidine + L-glutamate + proton + hydrogenphosphate  (cytosol)
   Genes: 1078029.12.466_5_6.peg or 1078029.12.466_5_6.peg

9. phosphoribosylaminoimidazole synthase (PRAIS), EC 6.3.3.1
   ATP + 2-(Formamido)-N1-(5-phospho-D-ribosyl)acetamidine → ADP + 5-amino-1-(5-phospho-D-ribosyl)imidazole + 2 proton + hydrogenphosphate  (cytosol)
   Genes: 1078029.12.528_8.peg

10. Phosphoribosylaminoimidazole carboxylase (AIRC4), EC 4.1.1.21
   5-amino-1-(5-phospho-D-ribosyl)imidazole + ATP + Bicarbonate → 5-amino-1-(5-phospho-D-ribosyl)imidazole-4-carboxylate + ADP + proton + hydrogenphosphate  (cytosol)
   Genes: 1078029.12.1436_9.peg

11. phosphoribosylaminoimidazolesuccinocarboxamide synthase (PRASCSi), EC 6.3.2.6
   5-amino-1-(5-phospho-D-ribosyl)imidazole-4-carboxylate + L-aspartate + ATP → (S)-2-[5-Amino-1-(5-phospho-D-ribosyl)imidazole-4-carboxamido]succinate + ADP + proton + hydrogenphosphate  (cytosol)
   Genes: 1078029.12.554_10.peg

12. GAR transformylase-T (GART), EC 2.1.2.-
   ATP + Formate + N1-(5-Phospho-D-ribosyl)glycinamide → ADP + N2-Formyl-N1-(5-phospho-D-ribosyl)glycinamide + proton + hydrogenphosphate  (cytosol)
   Genes: KEM_RS0121100

13. Insosine Kinase (INSK), EC 2.7.1.73
   ATP + Inosine → ADP + proton + IMP  (cytosol)
   Genes: KEM_RS0106465

Genes: KEM_RS0117075, 1078029.12.827_12.peg, 1078029.12.1436_9.peg, 1078029.12.4089_4.peg, 1078029.12.527_3.peg, KEM_RS0121100, 1078029.12.4271.peg, KEM_RS0106465, 1078029.12.828.peg, 1078029.12.528_8.peg, 1078029.12.554_10.peg, 1078029.12.466_5_6.peg